One subsystem of Path2Models BMID000000141647, a genome-scale metabolic model of Wolbachia pipientis subsp. Culex pipiens (strain wPip): 9 reactions and 10 genes.
The model assigns no subsystems; reactions are grouped by the KEGG pathway of their KEGG reaction, so a group may be only a fragment of its pathway. Arrows are two-way because the pipeline did not curate directions.

1. D-fructose-1,6-bisphosphate D-glyceraldehyde-3-phosphate-lyase (glycerone-phosphate-forming), EC 4.1.2.13
   D-fructofuranose 1,6-bisphosphate(4-) <=> D-glyceraldehyde 3-phosphate + glycerone phosphate  (intracellular)
   Genes: WPa_1081 or MetaCyc_GHSW_1108_MONOMER
   KEGG R01068, R01070

2. D-glyceraldehyde-3-phosphate aldose-ketose-isomerase, EC 5.3.1.1
   glycerone phosphate <=> D-glyceraldehyde 3-phosphate  (intracellular)
   Genes: WPa_0532 or MetaCyc_GHSW_537_MONOMER
   KEGG R01015

3. D-Fructose 1-phosphate D-glyceraldehyde-3-phosphate-lyase, EC 4.1.2.13
   D-glyceraldehyde + glycerone phosphate <=> D-fructofuranose 1-phosphate(2-)  (intracellular)
   Genes: WPa_1081 or MetaCyc_GHSW_1108_MONOMER
   KEGG R02568

4. D-Fructose-1,6-bisphosphate 1-phosphohydrolase, EC 3.1.3.11
   H2O + D-fructofuranose 1,6-bisphosphate(4-) <=> beta-D-fructofuranose 6-phosphate(2-) + phosphate  (intracellular)
   Genes: WPa_0071 or MetaCyc_GHSW_72_MONOMER
   KEGG R00762, R04780

5. ATP:D-fructose-6-phosphate 1-phosphotransferase, EC 2.7.1.11
   H(+) + D-fructofuranose 1,6-bisphosphate(4-) + ADP <=> ATP + beta-D-fructofuranose 6-phosphate(2-)  (intracellular)
   Genes: WPa_0071
   KEGG R00756, R04779

6. diphosphate:D-fructose-6-phosphate 1-phosphotransferase, EC 2.7.1.90
   H(+) + D-fructofuranose 1,6-bisphosphate(4-) + phosphate <=> diphosphate(3-) + beta-D-fructofuranose 6-phosphate(2-)  (intracellular)
   Genes: WPa_0071
   KEGG R00764, R02073

7. GTP:alpha-D-mannose-1-phosphate guanylyltransferase, EC 2.7.7.13
   H(+) + GTP + alpha-D-mannose 1-phosphate(2-) <=> diphosphate(3-) + GDP-alpha-D-mannose  (intracellular)
   Genes: WPa_1071
   KEGG R00885

8. GDP:D-mannose-1-phosphate guanylyltransferase, EC 2.7.7.22
   H(+) + GDP-alpha-D-mannose + phosphate <=> H(+) + GDP(2-) + alpha-D-mannose 1-phosphate(2-)  (intracellular)
   Genes: WPa_1071 or MetaCyc_GHSW_1098_MONOMER
   KEGG R00883

9. D-mannose 6-phosphate 1,6-phosphomutase, EC 5.4.2.8
   alpha-D-mannose 1-phosphate(2-) <=> D-mannopyranose 6-phosphate(2-)  (intracellular)
   Genes: WPa_1131 or MetaCyc_GHSW_1160_MONOMER
   KEGG R01818

Genes: WPa_1081, MetaCyc_GHSW_1108_MONOMER, WPa_0532, MetaCyc_GHSW_537_MONOMER, WPa_0071, MetaCyc_GHSW_72_MONOMER, WPa_1131, MetaCyc_GHSW_1160_MONOMER, WPa_1071, MetaCyc_GHSW_1098_MONOMER

Subsystem: Fructose and mannose metabolism